Glutamate metabolism in an organism or community that the file does not name
Subsystem of iRC1080-Chapman3 (JamesOrr270/computational_approaches_to_biology), a genome-scale metabolic model of an organism or community that the file does not name. It holds 23 reactions and 24 genes.

reaction | equation | compartment | EC | gene rule | PMID
arginine decarboxylase | L-Glutamate + H+ => 4-Aminobutanoate + CO2 | cytosol | - | CRv4_Au5.s2.g8904.t1 | -
glutamate---ammonia ligase, cytosol | ATP + L-Glutamate + Ammonium => ADP + L-Glutamine + H+ + Phosphate | cytosol | - | CRv4_Au5.s1.g2204.t1 or CRv4_Au5.s2.g9066.t1 | -
glutamine---tRNA ligase | ATP + L-Glutamine + tRNA(Gln) => AMP + L-Glutaminyl-tRNA(Gln) + Diphosphate | cytosol | - | CRv4_Au5.s14.g5359.t1 | -
glutathione-disulfide reductase | Oxidized glutathione + H+ + NADH => 2 Reduced glutathione + NAD+ | cytosol | 1.8.1.7 | CRv4_Au5.s2.g9452.t1 or CRv4_Au5.s6.g12638.t1 | -
glutathione-disulfide reductase (NADP) | Oxidized glutathione + H+ + NADPH => 2 Reduced glutathione + NADP+ | cytosol | - | CRv4_Au5.s2.g9452.t1 or CRv4_Au5.s6.g12638.t1 | -
glutathione-disulfide reductase (NADP), chloroplast | Oxidized glutathione + H+ + NADPH => 2 Reduced glutathione + NADP+ | chloroplast | - | CRv4_Au5.s2.g9452.t1 or CRv4_Au5.s6.g12638.t1 | -
glutathione-disulfide reductase (NADP), mitochondria | Oxidized glutathione + H+ + NADPH => 2 Reduced glutathione + NADP+ | mitochondria | - | CRv4_Au5.s2.g9452.t1 or CRv4_Au5.s6.g12638.t1 | -
glutathione-disulfide reductase, chloroplast | Oxidized glutathione + H+ + NADH => 2 Reduced glutathione + NAD+ | chloroplast | 1.8.1.7 | CRv4_Au5.s2.g9452.t1 or CRv4_Au5.s6.g12638.t1 | -
glutathione-disulfide reductase, mitochondria | Oxidized glutathione + H+ + NADH => 2 Reduced glutathione + NAD+ | mitochondria | 1.8.1.7 | CRv4_Au5.s2.g9452.t1 or CRv4_Au5.s6.g12638.t1 | -
glutamate---tRNA ligase | ATP + L-Glutamate + tRNA(Glu) => AMP + L-Glutamyl-tRNA(Glu) + Diphosphate | cytosol | - | CRv4_Au5.s7.g13709.t1 or CRv4_Au5.s44.g11903.t1 | -
aspartate aminotransferase, mitochondrial | 2-Oxoglutarate + L-Aspartate <=> L-Glutamate + Oxaloacetate | mitochondria | - | CRv4_Au5.s2.g8757.t1 or CRv4_Au5.s2.g9246.t1 or CRv4_Au5.s6.g12556.t1 | -
glutamate dehydrogenase, mitochondria | L-Glutamate + H2O + NAD+ => 2-Oxoglutarate + H+ + NADH + Ammonium | mitochondria | 1.4.1.2, 1.4.1.3, 1.4.1.4 | CRv4_Au5.s5.g11987.t1 or CRv4_Au5.s9.g15251.t1 | -
glutamate---ammonia ligase, mitochondria | ATP + L-Glutamate + Ammonium => ADP + L-Glutamine + H+ + Phosphate | mitochondria | 6.3.1.2 | - | -
arginine decarboxylase, chloroplast | L-Glutamate + H+ => 4-Aminobutanoate + CO2 | chloroplast | 4.1.1.15 | CRv4_Au5.s2.g8904.t1 | -
glutaminase | L-Glutamine + H2O => L-Glutamate + Ammonium | chloroplast | 1.4.1.13, 1.4.7.1, 3.5.1.2 | - | -
glutamate---cysteine ligase | ATP + L-Cysteine + L-Glutamate => ADP + gamma-L-Glutamyl-L-cysteine + H+ + Phosphate | chloroplast | 6.3.2.2 | CRv4_Au5.s2.g8347.t1 | -
glutathione synthase | ATP + gamma-L-Glutamyl-L-cysteine + Glycine => ADP + Reduced glutathione + 2 H+ + Phosphate | chloroplast | 6.3.2.3 | CRv4_Au5.s17.g7221.t1 | -
glutamate---ammonia ligase, chloroplast | ATP + L-Glutamate + Ammonium => ADP + L-Glutamine + H+ + Phosphate | chloroplast | 6.3.1.2 | CRv4_Au5.s12.g3676.t1 or CRv4_Au5.s12.g3677.t1 | -
glutamate synthase (ferrodoxin dependent) | 2-Oxoglutarate + 2 Reduced ferredoxin + L-Glutamine => 2 Oxidized ferredoxin + 2 L-Glutamate + 2 H+ | chloroplast | - | (CRv4_Au5.s12.g3353.t1 and CRv4_Au5.s16.g6229.t1) or (CRv4_Au5.s12.g3353.t1 and CRv4_Au5.s17.g7064.t1) or (CRv4_Au5.s12.g3353.t1 and CRv4_Au5.s3.g10824.t1) or (CRv4_Au5.s12.g3353.t1 and CRv4_Au5.s6.g13523.t1) or (CRv4_Au5.s12.g3353.t1 and CRv4_Au5.s7.g14133.t1) | -
glutamate dehydrogenase | L-Glutamate + H2O + NAD+ => 2-Oxoglutarate + H+ + NADH + Ammonium | chloroplast | 1.4.1.2, 1.4.1.3, 1.4.1.4 | - | -
glutamate synthase (NADH) | 2-Oxoglutarate + L-Glutamine + H+ + NADH => 2 L-Glutamate + NAD+ | chloroplast | 1.4.1.14 | CRv4_Au5.s13.g4905.t1 | -
glutamate dehydrogenase [NAD(P)+] | L-Glutamate + H2O + NADP+ => 2-Oxoglutarate + H+ + NADPH + Ammonium | chloroplast | - | - | -
5-phosphoribosylamine:diphosphate phospho-alpha-D-ribosyltransferase, chloroplast | L-Glutamine + H2O + 5-Phospho-alpha-D-ribose 1-diphosphate => L-Glutamate + 2 H+ + Diphosphate + 5-Phospho-beta-D-ribosylamine | chloroplast | 2.4.2.14 | - | -

Genes: CRv4_Au5.s2.g8757.t1, CRv4_Au5.s2.g9246.t1, CRv4_Au5.s6.g12556.t1, CRv4_Au5.s2.g8904.t1, CRv4_Au5.s1.g2204.t1, CRv4_Au5.s2.g9066.t1, CRv4_Au5.s2.g9452.t1, CRv4_Au5.s6.g12638.t1, CRv4_Au5.s14.g5359.t1, CRv4_Au5.s12.g3353.t1, CRv4_Au5.s16.g6229.t1, CRv4_Au5.s17.g7064.t1, CRv4_Au5.s3.g10824.t1, CRv4_Au5.s6.g13523.t1, CRv4_Au5.s7.g14133.t1, CRv4_Au5.s7.g13709.t1, CRv4_Au5.s44.g11903.t1, CRv4_Au5.s5.g11987.t1, CRv4_Au5.s9.g15251.t1, CRv4_Au5.s2.g8347.t1, CRv4_Au5.s17.g7221.t1, CRv4_Au5.s12.g3676.t1, CRv4_Au5.s12.g3677.t1, CRv4_Au5.s13.g4905.t1